Others in Escherichia coli P0299438 9
Subsystem of AGORA2 Escherichia coli P0299438 9, a genome-scale metabolic model of Escherichia coli P0299438 9, version 2.01. It holds 4 reactions and 4 genes.

reaction | equation | compartment | EC | gene rule | PMID
Carnityl-CoA dehydratse | L-Carnitinyl-CoA ⇌ crotonobetainyl-CoA + H2O | cytosol | 4.2.1.149 | ECP02994389_RS00120 | -
2,3-dihydroxybenzoate adenylate synthase | 2,3-Dihydroxybenzoate + ATP + H+ → (2,3-Dihydroxybenzoyl)adenylate + Diphosphate | cytosol | 2.7.7.58 | ECP02994389_RS02815 | -
NADPH protein-disulfide oxidoreductase | NADP+ + Protein dithiol ⇌ H+ + NADPH + Protein disulfide | cytosol | - | ECP02994389_RS22190 | -
Peptide-methionine thioredoxin-disulfide S-oxidoreductase | H2O + Peptide-L-methionine + Oxidized thioredoxin ⇌ Peptide-L-methionine (R)-S-oxide + Reduced thioredoxin | cytosol | - | ECP02994389_RS09850 | -